pcm.v1 (emilpaulitz/PCM): Propanoate metabolism,
Organism: Arabidopsis thaliana
4 reactions and 8 genes.

- NADP+ + Propanoyl-CoA => NADPH + H+, proton + Propenoyl-CoA in the chloroplast. propanoyl-CoA:NADP+ 2-oxidoreductase;, encoded by GRMZM2G105644_T01.CDS. Evidence and GPR from Uniprot or BRENDA
- H+, proton + [FA0705] CoA 3:1;O2 [Malonyl-Coenzyme A] => CO2, carbon dioxide + [FA0705] CoA 2:0 [Acetyl coenzyme A] in the chloroplast. malonyl-CoA carboxy-lyase (acetyl-CoA-forming), encoded by Potri.004G005500 or Potri.011G010400. Evidence and GPR from Uniprot or BRENDA
- NAD+ + Propane-1-ol => NADH + H+, proton + Propanal in the chloroplast. propane-1,3-diol:NAD+ 1-oxidoreductase, encoded by GRMZM5G836994_T01.CDS. Evidence and GPR from Uniprot or BRENDA
- (2S,3R)-3-Hydroxybutane-1,2,3-tricarboxylate => H2O, water + (Z)-But-2-ene-1,2,3-tricarboxylate in the chloroplast. (2S,3R)-3-hydroxybutane-1,2,3-tricarboxylate hydro-lyase, encoded by GRMZM5G858454_T02.CDS or GRMZM2G020801_T01.CDS or GRMZM2G467338_T01.CDS or GRMZM2G467338_T02.CDS. Evidence and GPR from Uniprot or BRENDA